De Novo Triacylglycerol Biosynthesis TG(14:0/18:3(9Z,12Z,15Z)/14:0) (SMP0151317)

Organism: Bos taurus
Category: Metabolite Pathway / Metabolic
Propagated by homology from SMP0016761

Description
A triglyceride (TG, triacylglycerol, TAG, or triacylglyceride) is an ester derived from glycerol and three fatty acids. Triglycerides are the main constituents of body fat in humans and other animals, as well as vegetable fat. They are also present in the blood to enable the bidirectional transference of adipose fat and blood glucose from the liver, and are a major component of human skin oils. (Wikipedia) De novo biosynthesis of triglycerides is also known as the phosphatidic acid pathway, and it is mainly associated with the liver and adipose tissue. All membrane-localized enzymes are coloured dark green in the image. First, dihydroxyacetone phosphate (or glycerone phosphate) from glycolysis is used by the cytosolic enzyme glycerol-3-phosphate dehydrogenase [NAD(+)] to synthesize sn-glycerol 3-phosphate. Second, the mitochondrial outer membrane enzyme glycerol-3-phosphate acyltransferase esterifies an acyl-group to the sn-1 position of sn-glycerol 3-phosphate to form 1-acyl-sn-glycerol 3-phosphate (lysophosphatidic acid or LPA). The next three steps are localized to the endoplasmic reticulum membrane. The enzyme 1-acyl-sn-glycerol-3-phosphate acyltransferase converts LPA into phosphatidic acid (1,2-diacyl-sn-glycerol 3-phosphate) by esterifying an acyl-group to the sn-2 position of the glycerol backbone. Next, magnesium-dependent phosphatidate phosphatase catalyzes the conversion of phosphatidic acid into diacylglycerol. Last, the enzyme diacylglycerol O-acyltransferase synthesizes triacylglycerol from diacylglycerol and a fatty acyl-CoA.

Reactions among these elements
1. Dihydroxyacetone phosphate + NADH => Glycerol 3-phosphate + NAD; catalyst: Glycerol-3-phosphate dehydrogenase [NAD(+)], cytoplasmic (GPD1)
2. Tetradecanoyl-CoA  + Glycerol 3-phosphate => Coenzyme A + LysoPA(14:0/0:0); catalyst: Glycerol-3-phosphate acyltransferase (GNPAT), glycerol-3-phosphate acyltransferase
3. LysoPA(14:0/0:0) + α-Linolenoyl-CoA => Coenzyme A + PA(14:0/18:3(9Z,12Z,15Z)); catalyst: 1-Acyl-sn-glycerol-3-phosphate acyltransferase (AGPAT1)
4. PA(14:0/18:3(9Z,12Z,15Z)) + Water => DG(14:0/18:3(9Z,12Z,15Z)/0:0) + Phosphate; catalyst: Phosphatidate phosphatase
5. DG(14:0/18:3(9Z,12Z,15Z)/0:0) + Tetradecanoyl-CoA  => TG(14:0/18:3(9Z,12Z,15Z)/14:0) + Coenzyme A; catalyst: Diacylglycerol O-acyltransferase

Proteins
Glycerol-3-phosphate dehydrogenase [NAD(+)], cytoplasmic (GPD1, Q5EA88)

Metabolites
Coenzyme A; DG(14:0/18:3(9Z,12Z,15Z)/0:0); Dihydroxyacetone phosphate; Glycerol 3-phosphate; Hydrogen Ion; LysoPA(14:0/0:0); NAD; NADH; PA(14:0/18:3(9Z,12Z,15Z)); Phosphate; Tetradecanoyl-CoA ; TG(14:0/18:3(9Z,12Z,15Z)/14:0); Water; α-Linolenoyl-CoA

References
PMID 16305752, PMID 16276094, PMID 11860120, PMID 19393038, PMID 11827942, PMID 12077321